# De Novo Triacylglycerol Biosynthesis TG(22:1(13Z)/16:1(9Z)/22:6(4Z,7Z,10Z,13Z,16Z,19Z)) (PW138554)

Organism: Mus musculus
Category: Metabolic
Propagated by homology from PW024399

## Reactions among these elements
1. Dihydroxyacetone phosphate + NADH => Glycerol 3-phosphate + NAD; enzyme: Glycerol-3-phosphate dehydrogenase [NAD(+)], cytoplasmic (Gpd1)
2. Erucoyl-CoA + Glycerol 3-phosphate => Coenzyme A + LysoPA(22:1(13Z)/0:0); enzyme: Glycerol-3-phosphate acyltransferase (Gpam)
3. LysoPA(22:1(13Z)/0:0) + Palmitoleyl-CoA => Coenzyme A + PA(22:1(13Z)/16:1(9Z)); enzyme: 1-Acyl-sn-glycerol-3-phosphate acyltransferase
4. PA(22:1(13Z)/16:1(9Z)) + Water => DG(22:1(13Z)/16:1(9Z)/0:0) + Phosphate; enzyme: Phosphatidate phosphatase
5. DG(22:1(13Z)/16:1(9Z)/0:0) + Docosahexaenoyl-CoA => TG(22:1(13Z)/16:1(9Z)/22:6(4Z,7Z,10Z,13Z,16Z,19Z)) + Coenzyme A; enzyme: Diacylglycerol O-acyltransferase

## Proteins
Glycerol-3-phosphate dehydrogenase [NAD(+)], cytoplasmic (Gpd1, P13707); Glycerol-3-phosphate dehydrogenase [NAD(+)], cytoplasmic (Gpd1, Q5DTS5); Glycerol-3-phosphate acyltransferase; 1-acyl-sn-glycerol-3-phosphate acyltransferase

## Genes in the diagram
Gpam, Agpat1, Lpin1, Dgat1

## Metabolites
Coenzyme A; DG(22:1(13Z)/16:1(9Z)/0:0); Dihydroxyacetone phosphate; Docosahexaenoyl-CoA; Erucoyl-CoA; Glycerol 3-phosphate; Hydrogen Ion; LysoPA(22:1(13Z)/0:0); NAD; NADH; PA(22:1(13Z)/16:1(9Z)); Palmitoleyl-CoA; Phosphate; TG(22:1(13Z)/16:1(9Z)/22:6(4Z,7Z,10Z,13Z,16Z,19Z)); Water

## Summary
A triglyceride (TG, triacylglycerol, TAG, or triacylglyceride) is an ester derived from glycerol and three fatty acids. Triglycerides are the main constituents of body fat in humans and other animals, as well as vegetable fat. They are also present in the blood to enable the bidirectional transference of adipose fat and blood glucose from the liver, and are a major component of human skin oils. (Wikipedia) De novo biosynthesis of triglycerides is also known as the phosphatidic acid pathway, and it is mainly associated with the liver and adipose tissue. All membrane-localized enzymes are coloured dark green in the image. First, dihydroxyacetone phosphate (or glycerone phosphate) from glycolysis is used by the cytosolic enzyme glycerol-3-phosphate dehydrogenase [NAD(+)] to synthesize sn-glycerol 3-phosphate. Second, the mitochondrial outer membrane enzyme glycerol-3-phosphate acyltransferase esterifies an acyl-group to the sn-1 position of sn-glycerol 3-phosphate to form 1-acyl-sn-glycerol 3-phosphate (lysophosphatidic acid or LPA). The next three steps are localized to the endoplasmic reticulum membrane. The enzyme 1-acyl-sn-glycerol-3-phosphate acyltransferase converts LPA into phosphatidic acid (1,2-diacyl-sn-glycerol 3-phosphate) by esterifying an acyl-group to the sn-2 position of the glycerol backbone. Next, magnesium-dependent phosphatidate phosphatase catalyzes the conversion of phosphatidic acid into diacylglycerol. Last, the enzyme diacylglycerol O-acyltransferase synthesizes triacylglycerol from diacylglycerol and a fatty acyl-CoA.